Pathway: Carotenoid biosynthesis - Synechococcus elongatus UTEX 2973
KEGG pathway syu00906
Organism: Synechococcus elongatus UTEX 2973 (Prokaryotes > Bacteria > Cyanobacteriota > Synechococcus)
Genes are placed on KEGG's reference pathway by orthology. The organism may not use every step.
Class: Metabolism > Metabolism of terpenoids and polyketides

[Lycopene biosynthesis, geranylgeranyl-PP => lycopene (module M00097, complete in this genome)]
Step 1: Geranylgeranyl diphosphate => Prephytoene diphosphate. 2 Geranylgeranyl diphosphate <=> Diphosphate + Prephytoene diphosphate (R02065, EC 2.5.1.32). Catalysed by 15-cis-phytoene synthase: M744_06500.
Step 2: Prephytoene diphosphate => 15-cis-Phytoene. Prephytoene diphosphate <=> Diphosphate + 15-cis-Phytoene (R04218, EC 2.5.1.32). Catalysed by 15-cis-phytoene synthase: M744_06500.
Step 3: 15-cis-Phytoene => 15,9'-dicis-Phytofluene. 15-cis-Phytoene + Plastoquinone <=> 15,9'-dicis-Phytofluene + Plastoquinol (R09653, EC 1.3.5.5). Catalysed by 15-cis-phytoene desaturase: M744_06505.
Step 4: 15,9'-dicis-Phytofluene => 9,15,9'-tricis-zeta-Carotene. 15,9'-dicis-Phytofluene + Plastoquinone <=> 9,15,9'-tricis-zeta-Carotene + Plastoquinol (R09654, EC 1.3.5.5). Catalysed by 15-cis-phytoene desaturase: M744_06505.
Step 5: 9,15,9'-tricis-zeta-Carotene <=> 9,9'-dicis-zeta-Carotene (R09655, EC 5.2.1.12). Catalysed by zeta-carotene isomerase: M744_06525.
Step 6: 9,9'-dicis-zeta-Carotene => 7,9,9'-tricis-Neurosporene. 9,9'-dicis-zeta-Carotene + Quinone <=> 7,9,9'-tricis-Neurosporene + Hydroquinone (R09656, EC 1.3.5.6). Catalysed by zeta-carotene desaturase: M744_08565.
Step 7: 7,9,9'-tricis-Neurosporene => 7,9,7',9'-tetracis-Lycopene. 7,9,9'-tricis-Neurosporene + Quinone <=> 7,9,7',9'-tetracis-Lycopene + Hydroquinone (R09658, EC 1.3.5.6). Catalysed by zeta-carotene desaturase: M744_08565.
Step 8: 7,9,7',9'-tetracis-Lycopene <=> Lycopene (R07512, EC 5.2.1.13). Catalysed by prolycopene isomerase: M744_10405.
Step 9: From the product of step 2: 15-cis-Phytoene => all-trans-Phytofluene. Reaction R09692. No gene is listed for this step.
Step 10: all-trans-Phytofluene => all-trans-zeta-Carotene. all-trans-Phytofluene + Acceptor <=> all-trans-zeta-Carotene + Reduced acceptor (R04787, EC 1.3.5.5). Catalysed by 15-cis-phytoene desaturase: M744_06505.
Step 11: all-trans-zeta-Carotene => all-trans-Neurosporene. all-trans-zeta-Carotene + Reduced acceptor + Oxygen <=> all-trans-Neurosporene + 2 H2O + Acceptor (R04798, EC 1.3.5.6). Catalysed by zeta-carotene desaturase: M744_08565.
Step 12: all-trans-Neurosporene => Lycopene. all-trans-Neurosporene + Reduced acceptor + Oxygen <=> Lycopene + Acceptor + 2 H2O (R04800, EC 1.3.5.6). Catalysed by zeta-carotene desaturase: M744_08565.

[Zeaxanthin biosynthesis, lycopene => beta-carotene => zeaxanthin (module M01045, complete in this genome)]
Step 1: Lycopene <=> gamma-Carotene (R05341, EC 5.5.1.19). Catalysed by lycopene beta-cyclase: M744_06080; lycopene cyclase CruP: M744_13550.
Step 2: gamma-Carotene <=> beta-Carotene (R03824, EC 5.5.1.19). Catalysed by lycopene beta-cyclase: M744_06080; lycopene cyclase CruP: M744_13550.
Step 3: beta-Carotene => beta-Cryptoxanthin. beta-Carotene + 2 Reduced ferredoxin + H+ + Oxygen <=> beta-Cryptoxanthin + 2 Oxidized ferredoxin + H2O (R07558, EC 1.14.13.-). Catalysed by beta-carotene hydroxylase: M744_04045.
Step 4: beta-Cryptoxanthin => Zeaxanthin. beta-Cryptoxanthin + 2 Reduced ferredoxin + H+ + Oxygen <=> Zeaxanthin + 2 Oxidized ferredoxin + H2O (R07559, EC 1.14.13.-). Catalysed by beta-carotene hydroxylase: M744_04045.

[Further reactions]
delta-Carotene <=> alpha-Carotene (R06962, EC 5.5.1.19). Catalysed by lycopene beta-cyclase: M744_06080.
Prephytoene diphosphate => 15-cis-Phytoene. Prephytoene diphosphate <=> all-trans-Phytoene + Diphosphate (R07270, EC 2.5.1.32). Catalysed by 15-cis-phytoene synthase: M744_06500.
15-cis-Phytoene => all-trans-Phytofluene. all-trans-Phytoene + Acceptor <=> all-trans-Phytofluene + Reduced acceptor (R04786, EC 1.3.5.5). Catalysed by 15-cis-phytoene desaturase: M744_06505.
all-trans-Neurosporene <=> beta-Zeacarotene (R04801, EC 5.5.1.19). Catalysed by lycopene beta-cyclase: M744_06080.
beta-Zeacarotene <=> 7,8-Dihydro-beta-carotene (R07856, EC 5.5.1.19). Catalysed by lycopene beta-cyclase: M744_06080.
(2'S)-Deoxymyxol 2'-alpha-L-fucoside <=> (3R,2'S)-Myxol 2'-alpha-L-fucoside (R07556, EC 1.14.13.-). Catalysed by beta-carotene hydroxylase: M744_04045.
(2'S)-Deoxymyxol 2'-(2,4-di-O-methyl-alpha-L-fucoside) <=> (3R,2'S)-Myxol 2'-(2,4-di-O-methyl-alpha-L-fucoside) (R07554, EC 1.14.13.-). Catalysed by beta-carotene hydroxylase: M744_04045.
Echinenone => 3'-Hydroxyechinenone. Echinenone + 2 Reduced ferredoxin + H+ + Oxygen <=> 3'-Hydroxyechinenone + 2 Oxidized ferredoxin + H2O (R07561, EC 1.14.13.-). Catalysed by beta-carotene hydroxylase: M744_04045.

[Modules complete in this genome]
Lycopene biosynthesis, geranylgeranyl-PP => lycopene (M00097)
Zeaxanthin biosynthesis, lycopene => beta-carotene => zeaxanthin (M01045)
